Generated by homology with MetaCyc database (JunGeng/Microbiota-D3): type I lipoteichoic acid biosynthesis (S. aureus)
Organism: Lachnospiraceae bacterium 1 4 56FAA
3 reactions and 3 genes.

- ATP + 1,2-Diacyl-sn-glycerol => ADP + 1-acyl-2-hexadecenoyl-sn-glycero-3-phosphate + H+ in the system. diacylglycerol kinase (EC 2.7.1.107), encoded by WP_009266885.1.
- CTP + 1-acyl-2-hexadecenoyl-sn-glycero-3-phosphate + H+ => CDP-DAG + diphosphate in the system. phosphatidate cytidylyltransferase;CTP:phosphatidate cytidyltransferase;CDP-diacylglycerol synthase (EC 2.7.7.41), encoded by WP_009268600.1.
- CDP-DAG + sn-glycerol 3-phosphate => CMP + 1-(3-sn-phosphatidyl)-sn-glycerol 3-phosphate + H+ in the system. CDP-diacylglycerol glycerol-3-phosphate 3-phosphatidyltransferase;phosphatidylglycerophosphate synthase;CDP-diacylglycerol--glycerol-3-phosphate 3-phosphatidyltransferase;phosphatidylglycerolphosphate synthase (EC 2.7.8.5), encoded by WP_009268245.1.

Genes: WP_009266885.1, WP_009268600.1, WP_009268245.1